Biosynthesis of type II polyketide products in Frateuria aurantia (strain ATCC 33424 / DSM 6220 / NBRC 3245 / NCIMB 13370)
Subsystem of Path2Models BMID000000140422, a genome-scale metabolic model of Frateuria aurantia (strain ATCC 33424 / DSM 6220 / NBRC 3245 / NCIMB 13370). It holds 1 reaction and 1 gene.
The model assigns no subsystems; reactions are grouped by the KEGG pathway of their KEGG reaction, so a group may be only a fragment of its pathway. Arrows are two-way because the pipeline did not curate directions.

- 2 H(+) + NADH(2-) + flavin mononucleotide <=> FMNH2 + NAD(+) in the intracellular. FMNH2:NAD+ oxidoreductase (EC 1.5.1.-, 1.5.1.29, 1.5.1.39, 1.5.1.41, 1.5.1.42), encoded by Fraau_0229.